# 2-Oxocarboxylic acid metabolism - Agrilactobacillus fermenti
KEGG pathway afk01210
Organism: Agrilactobacillus fermenti (Prokaryotes > Bacteria > Bacilli > Agrilactobacillus)
The steps and any description are KEGG's general ones. This genome's genes are matched to them by orthology.
Only part of this genome's gene assignments is listed here.
Class: Pathway map

2-Oxocarboxylic acids, also called 2-oxo acids and alpha-keto acids, are the most elementary set of metabolites that includes pyruvate (2-oxopropanoate), 2-oxobutanoate, oxaloacetate (2-oxosuccinate) and 2-oxoglutarate. This diagram illustrates the architecture of chain extension and modification reaction modules for 2-oxocarboxylic acids. The chain extension module RM001 is a tricarboxylic pathway where acetyl-CoA derived carbon is used to extend the chain length by one. The chain modification modules RM002 (including RM032) and RM033, together with a reductive amination step (RC00006 or RC00036), generate basic and branched-chain amino acids, respectively. The modification module RM030 is used in the biosynthesis of glucosinolates, a class of plant secondary metabolites, for conversion to oxime followed by addition of thio-glucose moiety. Furthermore, the chain extension from 2-oxoadipate to 2-oxosuberate is followed by coenzyme B biosynthesis in methonogenic archaea.

Citrate cycle, first carbon oxidation, oxaloacetate => 2-oxoglutarate (module M00010, complete in this genome)
Step 1: Oxaloacetate + Acetyl-CoA => Citrate. Citrate + CoA <=> Acetyl-CoA + H2O + Oxaloacetate (R00351, EC 2.3.3.5). Catalysed by 2-methylcitrate synthase: ACNAN0_06960.
Step 2: Citrate => Isocitrate. Citrate <=> cis-Aconitate + H2O (R01325, EC 4.2.1.3). Catalysed by aconitate hydratase A / 2-methylisocitrate dehydratase: acnA (ACNAN0_06965). Then: Isocitrate <=> cis-Aconitate + H2O (R01900, EC 4.2.1.3). Catalysed by aconitate hydratase A / 2-methylisocitrate dehydratase: acnA. Alternatively: Citrate <=> Isocitrate (R01324, EC 4.2.1.3). Catalysed by aconitate hydratase A / 2-methylisocitrate dehydratase: acnA.
Step 3: Isocitrate => 2-Oxoglutarate. Isocitrate + NADP+ <=> Oxalosuccinate + NADPH + H+ (R01899, EC 1.1.1.42). Catalysed by isocitrate dehydrogenase: icd (ACNAN0_06955). Then: Oxalosuccinate <=> 2-Oxoglutarate + CO2 (R00268, EC 1.1.1.42). Catalysed by isocitrate dehydrogenase: icd. Alternatively: Isocitrate + NADP+ <=> 2-Oxoglutarate + CO2 + NADPH + H+ (R00267, EC 1.1.1.42). Catalysed by isocitrate dehydrogenase: icd.

Leucine biosynthesis, 2-oxoisovalerate => 2-oxoisocaproate (module M00432, complete in this genome)
Step 1: 3-Methyl-2-oxobutanoic acid + Acetyl-CoA => alpha-Isopropylmalate. Reaction R01213.
Step 2: alpha-Isopropylmalate => (2R,3S)-3-Isopropylmalate. alpha-Isopropylmalate <=> 2-Isopropylmaleate + H2O (R03968, EC 4.2.1.33). Catalysed by 3-isopropylmalate/(R)-2-methylmalate dehydratase large subunit: leuC (ACNAN0_12120); 3-isopropylmalate/(R)-2-methylmalate dehydratase small subunit: leuD (ACNAN0_12125). Then: (2R,3S)-3-Isopropylmalate <=> 2-Isopropylmaleate + H2O (R04001, EC 4.2.1.33). Catalysed by 3-isopropylmalate/(R)-2-methylmalate dehydratase large subunit: leuC; 3-isopropylmalate/(R)-2-methylmalate dehydratase small subunit: leuD.
Step 3: (2R,3S)-3-Isopropylmalate => 4-Methyl-2-oxopentanoate. (2R,3S)-3-Isopropylmalate + NAD+ <=> (2S)-2-Isopropyl-3-oxosuccinate + NADH + H+ (R04426, EC 1.1.1.85). Catalysed by 3-isopropylmalate dehydrogenase: leuB (ACNAN0_12115). Then: 4-Methyl-2-oxopentanoate + CO2 <=> (2S)-2-Isopropyl-3-oxosuccinate (R01652). Non-enzymatic.

Valine/isoleucine biosynthesis, pyruvate => valine / 2-oxobutanoate => isoleucine (module M00019, partly present)
Step 1: Pyruvate => (S)-2-Acetolactate. Reaction R00226.
Step 2: (S)-2-Acetolactate <=> 3-Hydroxy-3-methyl-2-oxobutanoic acid (R05071, EC 1.1.1.86). Catalysed by ketol-acid reductoisomerase: ilvC (ACNAN0_10105).
Step 3: 3-Hydroxy-3-methyl-2-oxobutanoic acid => (R)-2,3-Dihydroxy-3-methylbutanoate. (R)-2,3-Dihydroxy-3-methylbutanoate + NADP+ <=> 3-Hydroxy-3-methyl-2-oxobutanoic acid + NADPH + H+ (R04440, EC 1.1.1.86). Catalysed by ketol-acid reductoisomerase: ilvC.
- Alternative to steps 2-3: (S)-2-Acetolactate => (R)-2,3-Dihydroxy-3-methylbutanoate. (R)-2,3-Dihydroxy-3-methylbutanoate + NADP+ <=> (S)-2-Acetolactate + NADPH + H+ (R04439, EC 1.1.1.86). Catalysed by ketol-acid reductoisomerase: ilvC.
Step 4: (R)-2,3-Dihydroxy-3-methylbutanoate => 3-Methyl-2-oxobutanoic acid. (R)-2,3-Dihydroxy-3-methylbutanoate <=> 3-Methyl-2-oxobutanoic acid + H2O (R04441, EC 4.2.1.9). Catalysed by dihydroxy-acid dehydratase: ilvD (ACNAN0_11745).
Step 5: 3-Methyl-2-oxobutanoic acid <=> L-Valine. Reaction R01214.
Step 6: New starting compound: 2-Oxobutanoate => (S)-2-Aceto-2-hydroxybutanoate. Reaction R08648.
Step 7: (S)-2-Aceto-2-hydroxybutanoate <=> (R)-3-Hydroxy-3-methyl-2-oxopentanoate (R05069, EC 1.1.1.86). Catalysed by ketol-acid reductoisomerase: ilvC.
Step 8: (R)-3-Hydroxy-3-methyl-2-oxopentanoate => (R)-2,3-Dihydroxy-3-methylpentanoate. (R)-2,3-Dihydroxy-3-methylpentanoate + NADP+ <=> (R)-3-Hydroxy-3-methyl-2-oxopentanoate + NADPH + H+ (R05068, EC 1.1.1.86). Catalysed by ketol-acid reductoisomerase: ilvC.
Step 9: (R)-2,3-Dihydroxy-3-methylpentanoate => (S)-3-Methyl-2-oxopentanoic acid. (R)-2,3-Dihydroxy-3-methylpentanoate <=> (S)-3-Methyl-2-oxopentanoic acid + H2O (R05070, EC 4.2.1.9). Catalysed by dihydroxy-acid dehydratase: ilvD.
Step 10: (S)-3-Methyl-2-oxopentanoic acid <=> L-Isoleucine. Reaction R02199.

Isoleucine biosynthesis, pyruvate => 2-oxobutanoate (module M00535, partly present)
Step 1: Pyruvate => (R)-2-Methylmalate. Reaction R07399.
Step 2: (R)-2-Methylmalate => 2-Methylmaleate. (R)-2-Methylmalate <=> 2-Methylmaleate + H2O (R03896, EC 4.2.1.35). Catalysed by 3-isopropylmalate/(R)-2-methylmalate dehydratase large subunit: leuC; 3-isopropylmalate/(R)-2-methylmalate dehydratase small subunit: leuD.
Step 3: 2-Methylmaleate => D-erythro-3-Methylmalate. 2-Methylmaleate + H2O <=> D-erythro-3-Methylmalate (R03898, EC 4.2.1.35). Catalysed by 3-isopropylmalate/(R)-2-methylmalate dehydratase large subunit: leuC; 3-isopropylmalate/(R)-2-methylmalate dehydratase small subunit: leuD.
Step 4: D-erythro-3-Methylmalate => 2-Oxobutanoate. 2-Oxobutanoate + CO2 + NADH + H+ <=> D-erythro-3-Methylmalate + NAD+ (R00994, EC 1.1.1.85). Catalysed by 3-isopropylmalate dehydrogenase: leuB.

Further reactions
- N-Acetyl-L-glutamate => N-Acetyl-L-glutamate 5-phosphate. ATP + N-Acetyl-L-glutamate <=> ADP + N-Acetyl-L-glutamate 5-phosphate (R02649, EC 2.7.2.8). Catalysed by acetylglutamate kinase: argB (ACNAN0_04930).
- N-Acetyl-L-glutamate 5-phosphate => N-Acetyl-L-glutamate 5-semialdehyde. N-Acetyl-L-glutamate 5-semialdehyde + Orthophosphate + NADP+ <=> N-Acetyl-L-glutamate 5-phosphate + NADPH + H+ (R03443, EC 1.2.1.38). Catalysed by N-acetyl-gamma-glutamyl-phosphate reductase: argC (ACNAN0_04940).
- L-Aspartate => 4-Phospho-L-aspartate. ATP + L-Aspartate <=> ADP + 4-Phospho-L-aspartate (R00480, EC 2.7.2.4). Catalysed by aspartate kinase: ACNAN0_07720.
- 4-Phospho-L-aspartate => L-Aspartate 4-semialdehyde. L-Aspartate 4-semialdehyde + Orthophosphate + NADP+ <=> 4-Phospho-L-aspartate + NADPH + H+ (R02291, EC 1.2.1.11). Catalysed by aspartate-semialdehyde dehydrogenase: ACNAN0_07385.
- 2-Oxoglutarate => Succinyl-CoA. 2-Oxoglutarate + CoA + NAD+ <=> Succinyl-CoA + CO2 + NADH + H+ (R08549, EC 1.2.1.105). Catalysed by dihydrolipoyl dehydrogenase: lpdA (ACNAN0_07490), lpdA (ACNAN0_11625).
- 2-Oxoadipate => Glutaryl-CoA. 2-Oxoadipate + CoA + NAD+ <=> Glutaryl-CoA + CO2 + NADH + H+ (R01933, EC 1.2.1.-). Catalysed by dihydrolipoyl dehydrogenase: lpdA.
- Pyruvate => Acetyl-CoA. Pyruvate + CoA + NAD+ <=> Acetyl-CoA + CO2 + NADH + H+ (R00209, EC 1.2.1.104). Catalysed by pyruvate dehydrogenase E1 component subunit alpha: pdhA (ACNAN0_07505); pyruvate dehydrogenase E1 component subunit beta: ACNAN0_07500; dihydrolipoyl dehydrogenase: lpdA; pyruvate dehydrogenase E2 component (dihydrolipoyllysine-residue acetyltransferase): ACNAN0_07495.
- (S)-2-Acetolactate => (R)-Acetoin. (S)-2-Acetolactate <=> (R)-Acetoin + CO2 (R02948, EC 4.1.1.5). Catalysed by acetolactate decarboxylase: budA (ACNAN0_11190).
- 3-Methyl-2-oxobutanoic acid => 2-Methylpropanoyl-CoA. 3-Methyl-2-oxobutanoic acid + CoA + NAD+ <=> 2-Methylpropanoyl-CoA + CO2 + NADH + H+ (R01210, EC 1.2.1.25). Catalysed by dihydrolipoyl dehydrogenase: lpdA.
- (S)-3-Methyl-2-oxopentanoic acid => (S)-2-Methylbutanoyl-CoA. (S)-3-Methyl-2-oxopentanoic acid + CoA + NAD+ <=> (S)-2-Methylbutanoyl-CoA + CO2 + NADH + H+ (R03171, EC 1.2.1.25). Catalysed by dihydrolipoyl dehydrogenase: lpdA.
- alpha-Isopropylmalate => (2R,3S)-3-Isopropylmalate. (2R,3S)-3-Isopropylmalate <=> alpha-Isopropylmalate (R10170, EC 4.2.1.33). Catalysed by 3-isopropylmalate/(R)-2-methylmalate dehydratase large subunit: leuC; 3-isopropylmalate/(R)-2-methylmalate dehydratase small subunit: leuD.
- (2R,3S)-3-Isopropylmalate => 4-Methyl-2-oxopentanoate. (2R,3S)-3-Isopropylmalate + NAD+ <=> 4-Methyl-2-oxopentanoate + CO2 + NADH + H+ (R10052, EC 1.1.1.85). Catalysed by 3-isopropylmalate dehydrogenase: leuB.
- 4-Methyl-2-oxopentanoate => 3-Methylbutanoyl-CoA. 4-Methyl-2-oxopentanoate + CoA + NAD+ <=> 3-Methylbutanoyl-CoA + CO2 + NADH + H+ (R01651, EC 1.2.1.25). Catalysed by dihydrolipoyl dehydrogenase: lpdA.
- 2-(2'-Methylthio)ethylmalic acid <=> 3-(2'-Methylthio)ethylmalic acid (R08620, EC 4.2.1.170). Catalysed by 3-isopropylmalate/(R)-2-methylmalate dehydratase large subunit: leuC.
- 2-(3'-Methylthio)propylmalic acid <=> 3-(3'-Methylthio)propylmalic acid (R08624, EC 4.2.1.170). Catalysed by 3-isopropylmalate/(R)-2-methylmalate dehydratase large subunit: leuC.
- 2-(4'-Methylthio)butylmalic acid <=> 3-(4'-Methylthio)butylmalic acid (R08628, EC 4.2.1.170). Catalysed by 3-isopropylmalate/(R)-2-methylmalate dehydratase large subunit: leuC.
- 2-(5'-Methylthio)pentylmalic acid <=> 3-(5'-Methylthio)pentylmalic acid (R08634, EC 4.2.1.170). Catalysed by 3-isopropylmalate/(R)-2-methylmalate dehydratase large subunit: leuC.
- 2-(6'-Methylthio)hexylmalic acid <=> 3-(6'-Methylthio)hexylmalic acid (R08641, EC 4.2.1.170). Catalysed by 3-isopropylmalate/(R)-2-methylmalate dehydratase large subunit: leuC.
- 2-(7'-Methylthio)heptylmalic acid <=> 3-(7'-Methylthio)heptylmalic acid (R08645, EC 4.2.1.170). Catalysed by 3-isopropylmalate/(R)-2-methylmalate dehydratase large subunit: leuC.

Modules complete in this genome
- Ornithine biosynthesis, glutamate => ornithine (M00028)
- Citrate cycle, first carbon oxidation, oxaloacetate => 2-oxoglutarate (M00010)
- Leucine biosynthesis, 2-oxoisovalerate => 2-oxoisocaproate (M00432)
- Pyruvate oxidation, pyruvate => acetyl-CoA (M00307)
